One subsystem of AGORA2 Salmonella enterica subsp enterica serovar Heidelberg str 41563, a genome-scale metabolic model of Salmonella enterica subsp enterica serovar Heidelberg str 41563, version 2.01: 9 reactions and 17 genes.

- trimethylenediaminium + Water + O2 => beta-Aminopropion aldehyde + Hydrogen peroxide + Ammonium in the cytosol. 1, 3-Diaminopropane:Oxygen Oxidoreductase (Deaminating), encoded by WP_001094307.1.
- beta-Aminopropion aldehyde + Water + Nicotinamide adenine dinucleotide => beta-alanine + 2 proton + Nicotinamide adenine dinucleotide - reduced in the cytosol. Beta-Aminopropion Aldehyde:NAD+ Oxidoreductase, encoded by WP_000153505.1 or WP_001097680.1 or SEEH1563_RS43590 or WP_000183988.1.
- Anserine + Water <=> 3-Methylhistidine + beta-alanine in the cytosol. beta-Alanyl-N(pai)-methyl-L-histidine hydrolase, encoded by WP_000444529.1.
- beta-Alanopine + Water + Nicotinamide adenine dinucleotide <=> beta-alanine + proton + Nicotinamide adenine dinucleotide - reduced + Pyruvate in the cytosol. N-(D-1-carboxyethyl)-beta-alanine:NAD+ oxidoreductase(beta-alanine-forming), encoded by WP_000624379.1 or SEEH1563_RS45080.
- Water + N-Acetyl-beta-alanine <=> Acetate + beta-alanine in the cytosol. N-Acetyl-beta-alanine amidohydrolase, encoded by WP_000271184.1 or SEEH1563_RS35350.
- 4-Aminobutanal + Water + Nicotinamide adenine dinucleotide => 4-Aminobutanoate + 2 proton + Nicotinamide adenine dinucleotide - reduced in the cytosol. Aminobutyraldehyde Dehydrogenase (EC 1.2.1.-, 1.2.1.19, 1.2.1.3), encoded by (WP_000153505.1 or SEEH1563_RS43590 or WP_000183988.1 or WP_001097680.1) or SEEH1563_RS26910 or (WP_000799940.1 or SEEH1563_RS39305 or WP_001289138.1).
- 4-Aminobutanal + Water + Nicotinamide adenine dinucleotide phosphate <=> 4-Aminobutanoate + 2 proton + Nicotinamide adenine dinucleotide phosphate - reduced in the cytosol. 4-Aminobutyraldehyde:nad[c]+ oxidoreductase (EC 1.2.1.3), encoded by WP_001097680.1 or WP_000183988.1 or SEEH1563_RS43590 or WP_000153505.1.
- L-aspartate + proton => beta-alanine + Carbon dioxide in the cytosol. Aspartate 1-Decarboxylase (EC 4.1.1.11, 4.1.1.15), encoded by 1124941.3.4170.peg.
- beta-Alanyl-CoA <=> proton + Ammonium + acryloyl-CoA(4-) in the cytosol. beta-Alanyl-CoA cmmonia-lyase, encoded by WP_001230045.1 or SEEH1563_RS32925.

Subsystem: Beta-alanine metabolism